A KEGG organism pathway
Organism: Tateyamaria sp. SN6-1 (Prokaryotes > Bacteria > Alphaproteobacteria > Tateyamaria)
Genes are placed on KEGG's reference pathway by orthology. The organism may not use every step.
Only part of this genome's gene assignments is listed here.

[Reactions]
Succinate + Quinone => Fumarate + Hydroquinone. Quinone + Succinate <=> Hydroquinone + Fumarate (R02164, EC 1.3.5.1). Catalysed by succinate dehydrogenase flavoprotein subunit: sdhA (ACERHN_04585); succinate dehydrogenase membrane anchor subunit: sdhD (ACERHN_04590); succinate dehydrogenase iron-sulfur subunit: ACERHN_13850; succinate dehydrogenase subunit D: ACERHN_13840.
Ubiquinone + NADH + H+ => Ubiquinol + NAD+. Ubiquinone + NADH + H+ + 4 H+ <=> Ubiquinol + NAD+ + 4 H+ (R11945, EC 7.1.1.2). Catalysed by NADH-quinone oxidoreductase subunit A: ACERHN_01615; NADH-quinone oxidoreductase subunit F: nuoF (ACERHN_01555); NADH-quinone oxidoreductase subunit G: nuoG (ACERHN_01525); NADH-quinone oxidoreductase subunit H: nuoH (ACERHN_01515); NADH-quinone oxidoreductase subunit I: nuoI (ACERHN_01505); NADH-quinone oxidoreductase subunit K: nuoK (ACERHN_01480); NADH-quinone oxidoreductase subunit L: nuoL (ACERHN_01475); NADH-quinone oxidoreductase subunit N: nuoN (ACERHN_01460).

[Other genes on the map]
ccoO (ACERHN_07070): cytochrome c oxidase cbb3-type subunit II [K00405]
ccoP (ACERHN_07060): cytochrome c oxidase cbb3-type subunit III [K00406]
ACERHN_06065: F0F1 ATP synthase subunit A [K02108]
atpA (ACERHN_14070): F-type H+/Na+-transporting ATPase subunit alpha [K02111; EC 7.1.2.2, 7.2.2.1]
atpD (ACERHN_14080): F-type H+/Na+-transporting ATPase subunit beta [K02112; EC 7.1.2.2, 7.2.2.1]
cyoE (ACERHN_03195): heme o synthase [K02257; EC 2.5.1.141]
ctaD (ACERHN_16270): cytochrome c oxidase subunit I [K02274; EC 7.1.1.9]
coxB (ACERHN_03200): cytochrome c oxidase subunit II [K02275; EC 7.1.1.9]
ppk2 (ACERHN_14945): polyphosphate kinase [K22468; EC 2.7.4.34]
ppk2 (ACERHN_19730): polyphosphate kinase [K22468; EC 2.7.4.34]

This pathway is Oxidative phosphorylation - Tateyamaria sp. SN6-1.
KEGG pathway taty00190
Class: Metabolism > Energy metabolism

[Modules complete in this genome]
Cytochrome c oxidase, cbb3-type (M00156)
NADH:quinone oxidoreductase, prokaryotes (M00144)
Succinate dehydrogenase, prokaryotes (M00149)
Cytochrome c oxidase, prokaryotes (M00155)
F-type ATPase, prokaryotes and chloroplasts (M00157)
